Reactions with no subsystem in an organism or community that the file does not name
Subsystem of BbigeminaBOND (maureencarey/paradigm), a genome-scale metabolic model of an organism or community that the file does not name. It holds 18 reactions and 7 genes.

1. Glutaredoxin reductase, EC 1.8.4.2
   Glutaredoxin (oxidized) + 2 Reduced glutathione => Glutaredoxin (reduced) + Oxidized glutathione  (cytoplasm)
   Genes: BBBOND_0204220-t26_1-p1
   MetaNetX MNXR100431

2. Ceramide 1 hydroxylase  24C
   Ceramide 1 Sphinganinen C240 + H+ + NADPH + O2 => Ceramide 2 Phytosphingosinen C240 + H2O + NADP+  (cytoplasm)
   Genes: BBBOND_0405980-t26_1-p1
   MetaNetX MNXR96638

3. 4-Methyl-2-oxopentanoate:lipoamide oxidoreductase(decarboxylating and acceptor-2-methylpropanoylating), EC 1.2.4.4
   4-Methyl-2-oxopentanoate + H+ + Lipoamide => S-(3-Methylbutanoyl)-dihydrolipoamide + CO2  (cytoplasm)
   Genes: BBBOND_0105560-t26_1-p1
   MetaNetX MNXR95029

4. Flavodoxin reductase (NADPH), EC 1.19.1.1
   Flavodoxin (oxidized) - obsolete + H+ + NADPH => Flavodoxin (reduced) - obsolete + NADP+  (cytoplasm)
   Genes: BBBOND_0300780-t26_1-p1
   KEGG R11485; MetaNetX MNXR99598

5. Ceramide 1 hydroxylase  26C
   Ceramide 1 Sphinganinen C260 + H+ + NADPH + O2 => Ceramide 2 Phytosphingosinen C260 + H2O + NADP+  (cytoplasm)
   Genes: BBBOND_0405980-t26_1-p1
   MetaNetX MNXR96639

6. Cardiolipin Synthase (Saureus)
   0.04 Phosphatidylglycerol (Saureus) => 0.02 Cardiolipin (Saureus) + Glycerol  (cytoplasm)
   Genes: BBBOND_0201990-t26_1-p1
   MetaNetX MNXR96792

7. DsbD reductase
   Fused thiol:disulfide interchange protein (oxidized) + Reduced thioredoxin => Fused thiol:disulfide interchange protein (reduced) + Oxidized thioredoxin  (cytoplasm)
   Genes: BBBOND_0106620-t26_1-p1 or BBBOND_0203880-t26_1-p1
   MetaNetX MNXR97794

8. generic_biomass
   0.1364 L-Alanine [cytoplasm] + 0.1349 L-Arginine [cytoplasm] + 0.6245 L-Asparagine [cytoplasm] + 0.2994 L-Aspartate [cytoplasm] + 60.01 ATP [cytoplasm] + 0.0674 L-Cysteine [cytoplasm] + 0.1353 L-Glutamine [cytoplasm] + 0.3505 L-Glutamate [cytoplasm] + 0.1827 Glycine [cytoplasm] + 0.1063 L-Histidine [cytoplasm] + 0.3566 L-Isoleucine [cytoplasm] + 0.3405 L-Leucine [cytoplasm] + 0.5124 L-Lysine [cytoplasm] + 0.1019 L-Methionine [cytoplasm] + 0.1823 L-Phenylalanine [cytoplasm] + 0.1085 L-Proline [cytoplasm] + 0.3055 L-Serine [cytoplasm] + 0.2045 L-Threonine [cytoplasm] + 0.02095 L-Tryptophan [cytoplasm] + 0.1379 L-Tyrosine [cytoplasm] + 0.203 L-Valine [cytoplasm] => 59.81 ADP [cytoplasm] + biomass [cytosol] + 59.81 H+ [cytoplasm] + 59.806 Phosphate [cytoplasm]

9. protein aggregate reaction for biomass
   0.1364 L-Alanyl-tRNA(Ala) [cytoplasm] + 0.1349 L-Arginyl-tRNA(Arg) [cytoplasm] + 0.6245 L-Asparaginyl-tRNA(Asn) [cytoplasm] + 0.2994 L-Aspartyl-tRNA(Asp) [cytoplasm] + 0.0674 L-Cysteinyl-tRNA(Cys) [cytoplasm] + 0.1 N Formylmethionyl tRNA [cytosol] + 0.1353 L-Glutaminyl-tRNA(Gln) [cytoplasm] + 0.3505 L-Glutamyl-tRNA(Glu) [cytoplasm] + 0.1827 Glycyl-tRNA(Gly) [cytoplasm] + 0.1063 L-Histidyl-tRNA(His) [cytoplasm] + 0.3566 L-Isoleucyl-tRNA(Ile) [cytoplasm] + 0.3405 L-Leucyl-tRNA(Leu) [cytoplasm] + 0.5124 L-Lysine-tRNA (Lys) [cytoplasm] + 0.1019 L-Methionyl-tRNA (Met) [cytoplasm] + 0.1823 L-Phenylalanyl-tRNA(Phe) [cytoplasm] + 0.1085 L-Prolyl-tRNA(Pro) [cytoplasm] + 0.3055 L-Seryl-tRNA(Ser) [cytoplasm] + 0.2045 L-Threonyl-tRNA(Thr) [cytoplasm] + 0.02095 L-Tryptophanyl-tRNA(Trp) [cytoplasm] + 0.1379 L-Tyrosyl-tRNA(Tyr) [cytoplasm] + 0.203 L-Valyl-tRNA(Val) [cytoplasm] => protein [cytosol]

10. dgl_prod8
   1 2 Diacyl sn glycerol dioctadec 11 enoyl n C181 => diacyl - phosphatidylglycerol (total)  (cytosol)

11. lipid aggregate reaction for biomass
   diacyl - phosphatidylglycerol (total) => lipid  (cytosol)

12. dgl_prod3
   1 2 Diacyl sn glycerol ditetradecanoyl n C140 => diacyl - phosphatidylglycerol (total)  (cytosol)

13. dgl_prod6
   1 2 Diacyl sn glycerol dihexadec 9 enoyl n C161 => diacyl - phosphatidylglycerol (total)  (cytosol)

14. dgl_prod7
   1 2 Diacyl sn glycerol dioctadecanoyl n C180 => diacyl - phosphatidylglycerol (total)  (cytosol)

15. dgl_prod1
   diacylglycerols (total) => diacyl - phosphatidylglycerol (total)  (cytosol)

16. dgl_prod4
   1 2 Diacyl sn glycerol ditetradec 7 enoyl n C141 => diacyl - phosphatidylglycerol (total)  (cytosol)

17. dgl_prod5
   1 2 Diacyl sn glycerol dihexadecanoyl n C160 => diacyl - phosphatidylglycerol (total)  (cytosol)

18. dgl_prod2
   1 2 Diacyl sn glycerol didodecanoyl n C120 => diacyl - phosphatidylglycerol (total)  (cytosol)

Genes: BBBOND_0204220-t26_1-p1, BBBOND_0405980-t26_1-p1, BBBOND_0105560-t26_1-p1, BBBOND_0300780-t26_1-p1, BBBOND_0201990-t26_1-p1, BBBOND_0106620-t26_1-p1, BBBOND_0203880-t26_1-p1